One subsystem of output_orthofinder_from_UTI89 (PaulineGHG/aucomana), a genome-scale metabolic model of an organism or community that the file does not name: 3 reactions and 8 genes.

reaction | equation | compartment | EC | gene rule | PMID
formate acetyltransferase 1 | 2-oxobutanoate + CoA => propanoyl-CoA + formate | cytosol | - | (ECIAI1_0943) or (ECIAI1_3263) | -
acetate kinase | propanoate + ATP <=> propanoyl phosphate + ADP | cytosol | - | (ECIAI1_3264) or (ECIAI1_2371) | -
threonine dehydratase, catabolic | L-threonine => (2Z)-2-aminobut-2-enoate + H2O + H+ | cytosol | - | (ECIAI1_3266) or (ECIAI1_3959) or (ECIAI1_3261) or (ECIAI1_1883) | -

Subsystem: L-threonine degradation I